Membrane Lipid Metabolism in an organism or community that the file does not name
Subsystem of azo_vine (PNNL-CompBio/CONCERTO), a genome-scale metabolic model of an organism or community that the file does not name. It holds 43 reactions and 40 genes.

reaction | equation | compartment | EC | gene rule | PMID
Acyl-CoA dehydrogenase (octadecanoyl-CoA) | Stearoyl-CoA (n-C18:0CoA) + FAD <-> FADH2 + Trans-Octadec-2-enoyl-CoA | cytosol | - | Avin_15490 | -
3-hydroxyacyl-CoA dehydratase (3-hydroxyoctadecanoyl-CoA) | (S)-3-Hydroxyoctadecanoyl-CoA <-> Trans-Octadec-2-enoyl-CoA + H2O | cytosol | 4.2.1.134, 4.2.1.17 | Avin_17350 or Avin_14440 or Avin_16390 or Avin_17620 or Avin_10710 or Avin_13550 or Avin_29050 or Avin_38880 | -
3-cis-2-trans-enoyl-CoA isomerase | Octadecenoyl-CoA (n-C18:1CoA) <-> Trans-Octadec-2-enoyl-CoA | cytosol | 5.3.3.8 | Avin_14440 or Avin_16390 | -
Acyl-CoA dehydrogenase (dodecanoyl-CoA) | Dodecanoyl-CoA (n-C12:0CoA) + FAD <-> FADH2 + Trans-Dodec-2-enoyl-CoA | cytosol | 1.3.3.6, 1.3.8.7, 1.3.8.8 | Avin_15490 | -
3-hydroxyacyl-CoA dehydratase (3-hydroxydodecanoyl-CoA) | (S)-3-Hydroxydodecanoyl-CoA <-> H2O + Trans-Dodec-2-enoyl-CoA | cytosol | 4.2.1.17, 4.2.1.74 | Avin_14440 or Avin_16390 | -
Acyl-CoA dehydrogenase (octanoyl-CoA) | Octanoyl-CoA (n-C8:0CoA) + FAD <-> FADH2 + Trans-Oct-2-enoyl-CoA | cytosol | 1.3.3.6, 1.3.8.7, 1.3.8.8 | Avin_15490 | -
3-hydroxyacyl-CoA dehydratase (3-hydroxyoctanoyl-CoA) | (S)-3-Hydroxyoctanoyl-CoA <-> H2O + Trans-Oct-2-enoyl-CoA | cytosol | 4.2.1.17, 4.2.1.74 | Avin_14440 or Avin_16390 | -
Acyl-CoA dehydrogenase (hexanoyl-CoA) | Hexanoyl-CoA (n-C6:0CoA) + FAD <-> FADH2 + Trans-Hex-2-enoyl-CoA | cytosol | 1.3.99.3 | Avin_15490 | -
3-hydroxyacyl-CoA dehydratase (3-hydroxyhexanoyl-CoA) | (S)-3-Hydroxyhexanoyl-CoA <-> Trans-Hex-2-enoyl-CoA + H2O | cytosol | 4.2.1.17, 4.2.1.74 | Avin_14440 or Avin_16390 | -
Acyl-CoA dehydrogenase (decanoyl-CoA) | Decanoyl-CoA (n-C10:0CoA) + FAD <-> FADH2 + Trans-Dec-2-enoyl-CoA | cytosol | 1.3.99.3 | Avin_15490 | -
3-hydroxyacyl-CoA dehydratase (3-hydroxydecanoyl-CoA) | (S)-3-Hydroxydecanoyl-CoA <-> Trans-Dec-2-enoyl-CoA + H2O | cytosol | 4.2.1.17, 4.2.1.74 | Avin_14440 or Avin_16390 | -
Acyl-CoA dehydrogenase (tetradecanoyl-CoA) | Tetradecanoyl-CoA (n-C14:0CoA) + FAD <-> FADH2 + Trans-Tetradec-2-enoyl-CoA | cytosol | 1.3.3.6, 1.3.8.7, 1.3.8.8 | Avin_15490 | -
3-hydroxyacyl-CoA dehydratase (3-hydroxytetradecanoyl-CoA) | (S)-3-Hydroxytetradecanoyl-CoA <-> H2O + Trans-Tetradec-2-enoyl-CoA | cytosol | 4.2.1.17, 4.2.1.74 | Avin_17350 or Avin_14440 or Avin_16390 or Avin_17620 or Avin_10710 or Avin_13550 | -
3-cis-2-trans-enoyl-CoA isomerase | Tetradecenoyl-CoA (n-C14:1CoA) <-> Trans-Tetradec-2-enoyl-CoA | cytosol | 5.3.3.8 | Avin_14440 or Avin_16390 | -
3-hydroxyacyl-CoA dehydrogenase (3-oxooctadecanoyl-CoA), peroxisomal | H+ + 3-Oxooctadecanoyl-CoA + NADH <-> (S)-3-Hydroxyoctadecanoyl-CoA + NAD+ | cytosol | 1.1.1.35 | Avin_14440 or Avin_16390 | -
Acetyl-CoA acyltransferase (hexadecanoyl-CoA), (r) | 3-Oxooctadecanoyl-CoA + CoA <-> Acetyl-CoA + Palmitoyl-CoA (n-C16:0CoA) | cytosol | - | Avin_14450 or Avin_23640 or Avin_38200 or Avin_51560 | -
Acetyl-CoA carboxylase | Acetyl-CoA + ATP + Bicarbonate -> H+ + ADP + Phosphate + Malonyl CoA | cytosol | 6.4.1.2 | (Avin_34190 and Avin_06960 and Avin_02050) or Avin_06950 or (Avin_49520 and Avin_38830) | -
Malonyl-CoA-ACP transacylase | Malonyl CoA + Acyl carrier protein <-> CoA + Malonyl-[acyl-carrier protein] | cytosol | 2.3.1.-, 2.3.1.0, 2.3.1.39 | Avin_14930 and Avin_14910 | -
Malonyl-ACP decarboxylase | H+ + Malonyl-[acyl-carrier protein] -> Acetyl-ACP + CO2 | cytosol | 2.3.1, 4.1.1.87 | Avin_29060 | -
Beta-ketoacyl-ACP synthase | H+ + Acetyl-ACP + Malonyl-[acyl-carrier protein] -> Acetoacetyl-ACP + CO2 + Acyl carrier protein | cytosol | 2.3.1.-, 2.3.1.179, 2.3.1.180 | Avin_29060 or Avin_14940 | -
Acetyl-CoA ACP transacylase | Acetyl-CoA + Acyl carrier protein <-> Acetyl-ACP + CoA | cytosol | 2.3.1.-, 2.3.1.179, 2.3.1.180 | (Avin_14930 and Avin_22240) or (Avin_14930 and Avin_05510) or (Avin_14930 and Avin_29060) or (Avin_14930 and Avin_29450) | -
Beta-ketoacyl-ACP synthase (2) | H+ + Acetyl-CoA + Malonyl-[acyl-carrier protein] -> Acetoacetyl-ACP + CoA + CO2 | cytosol | 2.3.1.180 | Avin_14940 or Avin_29060 | -
Acetyl-CoA C-acyltransferase (tetradecanoyl-CoA) (r) | Acetyl-CoA + Tetradecanoyl-CoA (n-C14:0CoA) <-> 3-Oxohexadecanoyl-CoA + CoA | cytosol | 2.3.1.155, 2.3.1.16, 2.3.1.9 | Avin_14450 or Avin_23640 or Avin_38200 or Avin_51560 | -
3-hydroxyacyl-CoA dehydrogenase (3-oxohexadecanoyl-CoA) | H+ + 3-Oxohexadecanoyl-CoA + NADH <-> NAD+ + (S)-3-Hydroxyhexadecanoyl-CoA | cytosol | 1.1.1.211, 1.1.1.35 | Avin_14440 or Avin_16390 or Avin_17350 or Avin_25220 or Avin_14440 or Avin_16390 or Avin_17350 or Avin_25220 | -
3-hydroxyacyl-CoA dehydratase (3-hydroxyhexadecanoyl-CoA) | (S)-3-Hydroxyhexadecanoyl-CoA <-> H2O + Trans-Hexadec-2-enoyl-CoA | cytosol | 4.2.1.17, 4.2.1.74 | Avin_14440 or Avin_16390 | -
Acyl-CoA dehydrogenase (hexadecanoyl-CoA) | Palmitoyl-CoA (n-C16:0CoA) + FAD <-> FADH2 + Trans-Hexadec-2-enoyl-CoA | cytosol | 1.3.3.6, 1.3.8.7, 1.3.8.8 | Avin_15490 | -
3-cis-2-trans-enoyl-CoA isomerase | Hexadecenoyl-CoA (n-C16:1CoA) <-> Trans-Hexadec-2-enoyl-CoA | cytosol | 5.3.3.8 | Avin_14440 or Avin_16390 | -
Acetyl-CoA C-acyltransferase (butanoyl-CoA) (r) | Acetyl-CoA + Butanoyl-CoA <-> 3-Oxohexanoyl-CoA + CoA | cytosol | 2.3.1.16, 2.3.1.9 | Avin_14450 or Avin_23640 or Avin_38200 or Avin_51560 | -
3-hydroxyacyl-CoA dehydrogenase (3-oxohexanoyl-CoA) | H+ + 3-Oxohexanoyl-CoA + NADH <-> NAD+ + (S)-3-Hydroxyhexanoyl-CoA | cytosol | 1.1.1.211, 1.1.1.35 | Avin_14440 or Avin_16390 or Avin_17350 or Avin_25220 or Avin_14440 or Avin_16390 or Avin_17350 or Avin_25220 | -
Acetyl-CoA C-acyltransferase (hexanoyl-CoA) (r) | Acetyl-CoA + Hexanoyl-CoA (n-C6:0CoA) <-> 3-Oxooctanoyl-CoA + CoA | cytosol | 2.3.1.9 | Avin_14450 or Avin_23640 or Avin_38200 or Avin_51560 | -
3-hydroxyacyl-CoA dehydrogenase (3-oxooctanoyl-CoA) | H+ + 3-Oxooctanoyl-CoA + NADH <-> NAD+ + (S)-3-Hydroxyoctanoyl-CoA | cytosol | 1.1.1.211, 1.1.1.35 | Avin_14440 or Avin_16390 or Avin_17350 or Avin_25220 | -
Acetyl-CoA C-acyltransferase (octanoyl-CoA) (r) | Acetyl-CoA + Octanoyl-CoA (n-C8:0CoA) <-> 3-Oxodecanoyl-CoA + CoA | cytosol | 2.3.1.16, 2.3.1.9 | Avin_14450 or Avin_23640 or Avin_38200 or Avin_51560 | -
3-hydroxyacyl-CoA dehydrogenase (3-oxodecanoyl-CoA) | H+ + 3-Oxodecanoyl-CoA + NADH <-> NAD+ + (S)-3-Hydroxydecanoyl-CoA | cytosol | 1.1.1.211, 1.1.1.35 | Avin_14440 or Avin_16390 or Avin_17350 or Avin_25220 or Avin_14440 or Avin_16390 or Avin_17350 or Avin_25220 | -
Acetyl-CoA C-acyltransferase (decanoyl-CoA) (r) | Acetyl-CoA + Decanoyl-CoA (n-C10:0CoA) <-> 3-Oxododecanoyl-CoA + CoA | cytosol | 2.3.1.9 | Avin_14450 or Avin_23640 or Avin_38200 or Avin_51560 | -
3-hydroxyacyl-CoA dehydrogenase (3-oxododecanoyl-CoA) | H+ + 3-Oxododecanoyl-CoA + NADH <-> NAD+ + (S)-3-Hydroxydodecanoyl-CoA | cytosol | 1.1.1.211, 1.1.1.35 | Avin_14440 or Avin_16390 or Avin_17350 or Avin_25220 or Avin_14440 or Avin_16390 or Avin_17350 or Avin_25220 | -
Acetyl-CoA C-acyltransferase (dodecanoyl-CoA) (r) | Acetyl-CoA + Dodecanoyl-CoA (n-C12:0CoA) <-> 3-Oxotetradecanoyl-CoA + CoA | cytosol | 2.3.1.16, 2.3.1.9 | Avin_14450 or Avin_23640 or Avin_38200 or Avin_51560 | -
3-hydroxyacyl-CoA dehydrogenase (3-oxotetradecanoyl-CoA) | H+ + 3-Oxotetradecanoyl-CoA + NADH <-> NAD+ + (S)-3-Hydroxytetradecanoyl-CoA | cytosol | 1.1.1.211, 1.1.1.35 | Avin_14440 or Avin_16390 or Avin_17350 or Avin_25220 or Avin_14440 or Avin_16390 or Avin_17350 or Avin_25220 | -
Acetyl-CoA C-acetyltransferase | 2 Acetyl-CoA <-> Acetoacetyl-CoA + CoA | cytosol | 2.3.1.9 | Avin_07370 or Avin_14260 or Avin_14450 or Avin_16380 or Avin_17360 or Avin_23640 or Avin_51560 or Avin_07370 or Avin_14450 | -
3-hydroxyacyl-CoA dehydrogenase (acetoacetyl-CoA) | H+ + Acetoacetyl-CoA + NADH <-> NAD+ + (S)-3-Hydroxybutanoyl-CoA | cytosol | 1.1.1.35 | Avin_14440 or Avin_16390 or Avin_17350 or Avin_25220 or Avin_14440 or Avin_16390 or Avin_17350 or Avin_25220 | -
3-hydroxyacyl-CoA dehydratase (3-hydroxybutanoyl-CoA) | (S)-3-Hydroxybutanoyl-CoA <-> H2O + Crotonoyl-CoA | cytosol | 4.2.1.150, 4.2.1.17, 4.2.1.55 | Avin_14440 or Avin_16390 | -
Acyl-CoA dehydrogenase (butanoyl-CoA) | FADH2 + Crotonoyl-CoA -> Butanoyl-CoA + FAD | cytosol | - | Avin_15450 or Avin_21490 or Avin_25050 or Avin_30890 or Avin_31100 or Avin_31210 or Avin_43530 or Avin_43760 | -
Acyl-CoA dehydrogenase (butanoyl-CoA) | Butanoyl-CoA + FAD -> FADH2 + Crotonoyl-CoA | cytosol | 1.3.3.6, 1.3.8.1, 1.3.8.7 | - | -
Acetyl-CoA:oxalate CoA-transferase | Acetyl-CoA + Oxalate <-> Acetate + Oxalyl-CoA | cytosol | - | Avin_24890 | -

Genes: Avin_14440, Avin_16390, Avin_17350, Avin_17620, Avin_10710, Avin_13550, Avin_29060, Avin_25220, Avin_34190, Avin_06960, Avin_02050, Avin_06950, Avin_49520, Avin_38830, Avin_14940, Avin_14930, Avin_14910, Avin_22240, Avin_05510, Avin_29450, Avin_14450, Avin_23640, Avin_38200, Avin_51560, Avin_29050, Avin_38880, Avin_07370, Avin_14260, Avin_16380, Avin_17360, Avin_15490, Avin_15450, Avin_21490, Avin_25050, Avin_30890, Avin_31100, Avin_31210, Avin_43530, Avin_43760, Avin_24890